One subsystem of SRR9274874.asm1 (Gibbons-Lab/2021_microbiome_course_data), a genome-scale metabolic model of an organism or community that the file does not name: 5 reactions and 3 genes.
The model file names no subsystems; reactions are grouped by the subsystem or pathway that their identifiers have in BiGG, VMH, KEGG or MetaCyc, so a group may be only a fragment of its pathway.

reaction | equation | compartment | EC | gene rule | PMID
4 amino 5 hydroxymethyl 2 methylpyrimidine synthetase | 5-amino-1-(5-phospho-D-ribosyl)imidazole + 2 H+ → 4-Amino-5-hydroxymethyl-2-methylpyrimidine + Glycolaldehyde + Phosphate | cytosol | - | k141_414_63 | -
Thiamin phosphatase | H2O + Thiamin monophosphate → Phosphate + Thiamin | cytosol | 3.1.3.2 | - | -
Thiamine diphosphokinase | ATP + Thiamin → AMP + H+ + Thiamine diphosphate | cytosol | 2.7.6.2 | k141_317_16 | -
Thiaminase | H2O + Thiamin → 4-Amino-5-hydroxymethyl-2-methylpyrimidine + 4-Methyl-5-(2-hydroxyethyl)-thiazole + H+ | cytosol | 3.5.99.2 | - | -
Thiazole synthesis from xylulose | L-Cysteine + 1-deoxy-D-xylulose + Oxidized ferredoxin + L-Tyrosine → 4-Hydroxy-benzyl alcohol + 4-Methyl-5-(2-hydroxyethyl)-thiazole + CO2 + Reduced ferredoxin + H2O + 2 H+ + Ammonium + Pyruvate | cytosol | - | k141_414_62 | -

Genes: k141_414_63, k141_414_62, k141_317_16

Subsystem: Thiamine metabolism